Energy Production and Conversion in an organism or community that the file does not name
Subsystem of SA_300T_an (abzuniga22/gem3), a genome-scale metabolic model of an organism or community that the file does not name. It holds 5 reactions and 9 genes.
The model file names no subsystems; reactions are grouped by the subsystem or pathway that their identifiers have in BiGG, VMH, KEGG or MetaCyc, so a group may be only a fragment of its pathway.

1. Isocitrate:NADP+ oxidoreductase (decarboxylating)
   NADP+ + Isocitrate <-> H+ + NADPH + Oxalosuccinate  (cytosol)
   Genes: USA300HOU_1681

2. Oxalosuccinate carboxy-lyase (2-oxoglutarate-forming)
   H+ + Oxalosuccinate -> 2-Oxoglutarate + CO2  (cytosol)
   Genes: USA300HOU_1681

3. glyceraldehyde-3-phosphate dehydrogenase (NADP)
   NADPH + 3-Phospho-D-glyceroyl phosphate -> NADP+ + Phosphate + Glyceraldehyde 3-phosphate  (cytosol)
   Genes: USA300HOU_1674

4. Salicin 6-phosphate glucohydrolase
   H2O + Salicin 6-phosphate <-> beta-D-glucose 6-phosphate + 2-(Hydroxymethyl)phenol  (cytosol)
   Genes: USA300HOU_0277

5. acetolactate synthase, EC 2.2.1.6
   H+ + Thiamine diphosphate + Pyruvate -> CO2 + hydroxyethyl thiamin diphosphate  (cytosol)
   Genes: (USA300HOU_2049 and USA300HOU_2050) or (USA300HOU_1037 and USA300HOU_1036) or USA300HOU_0201 or USA300HOU_2202